# Cardiolipin Biosynthesis CL(18:2(9Z,12Z)/20:5(5Z,8Z,11Z,14Z,17Z)/16:0/18:0) (PW302057)

Organism: Mus musculus
Category: Metabolic
Propagated by homology from PW220009

## Description
Cardiolipin (CL) is an important component of the inner mitochondrial membrane where it constitutes about 20% of the total lipid composition. It is essential for the optimal function of numerous enzymes that are involved in mitochondrial energy metabolism (Wikipedia). Cardiolipin biosynthesis occurs mainly in the mitochondria, but there also exists an alternative synthesis route for CDP-diacylglycerol that takes place in the endoplasmic reticulum. This second route may supplement this pathway. All membrane-localized enzymes are coloured dark green in the image. First, dihydroxyacetone phosphate (or glycerone phosphate) from glycolysis is used by the cytosolic enzyme glycerol-3-phosphate dehydrogenase [NAD(+)] to synthesize sn-glycerol 3-phosphate. Second, the mitochondrial outer membrane enzyme glycerol-3-phosphate acyltransferase esterifies an acyl-group to the sn-1 position of sn-glycerol 3-phosphate to form 1-acyl-sn-glycerol 3-phosphate (lysophosphatidic acid or LPA). Third, the enzyme 1-acyl-sn-glycerol-3-phosphate acyltransferase converts LPA into phosphatidic acid (PA or 1,2-diacyl-sn-glycerol 3-phosphate) by esterifying an acyl-group to the sn-2 position of the glycerol backbone. PA is then transferred to the inner mitochondrial membrane to continue cardiolipin synthesis. Fourth, magnesium-dependent phosphatidate cytidylyltransferase catalyzes the conversion of PA into CDP-diacylglycerol. Fifth, CDP-diacylglycerol--glycerol-3-phosphate 3-phosphatidyltransferase synthesizes phosphatidylglycerophosphate (PGP). Sixth, phosphatidylglycerophosphatase and protein-tyrosine phosphatase dephosphorylates PGP to form phosphatidylglycerol (PG). Last, cardiolipin synthase catalyzes the synthesis of cardiolipin by transferring a phosphatidyl group from a second CDP-diacylglycerol to PG. It requires a divalent metal cation cofactor.

## Proteins
Glycerol-3-phosphate dehydrogenase [NAD(+)], cytoplasmic (Gpd1, P13707); Glycerol-3-phosphate dehydrogenase [NAD(+)], cytoplasmic (Gpd1, Q5DTS5); 1-Acyl-sn-glycerol-3-phosphate acyltransferase epsilon (Agpat5, Q9D1E8); 1-acyl-sn-glycerol-3-phosphate acyltransferase epsilon (Agpat5, Q8CGN6); Phosphatidate cytidylyltransferase 2 (Cds2, Q99L43); Phosphatidate cytidylyltransferase 2 (Cds2, Q6NSU1); CDP-diacylglycerol--glycerol-3-phosphate 3-phosphatidyltransferase, mitochondrial (Pgs1, Q8BHF7); CDP-diacylglycerol--glycerol-3-phosphate 3-phosphatidyltransferase, mitochondrial (Pgs1, Q8R4R7); Phosphatidylglycerophosphatase and protein-tyrosine phosphatase 1 (Ptpmt1, Q66GT5); Phosphatidylglycerophosphatase and protein-tyrosine phosphatase 1 (Ptpmt1, Q9D622); Glycerol-3-phosphate acyltransferase; Cardiolipin synthase

## Genes in the diagram
Gpam, Crls1

## Metabolites
CDP-DG(16:0/18:0); CDP-DG(18:2(9Z,12Z)/20:5(5Z,8Z,11Z,14Z,17Z)); Coenzyme A; Cytidine monophosphate; Cytidine triphosphate; Dihydroxyacetone phosphate; Eicosapentaenoyl-CoA; Glycerol 3-phosphate; Hydrogen Ion; Linoleoyl-CoA; LysoPA(18:2(9Z,12Z)/0:0); NAD; NADH; PA(18:2(9Z,12Z)/20:5(5Z,8Z,11Z,14Z,17Z)); PG(16:0/16:0); PGP(18:2(9Z,12Z)/20:5(5Z,8Z,11Z,14Z,17Z)); Phosphate; Pyrophosphate; Water

## Reactions among these elements
1. Dihydroxyacetone phosphate + NADH => Glycerol 3-phosphate + NAD; enzyme: Glycerol-3-phosphate dehydrogenase [NAD(+)], cytoplasmic (Gpd1)
2. CDP-DG(18:2(9Z,12Z)/20:5(5Z,8Z,11Z,14Z,17Z)) + Glycerol 3-phosphate => PGP(18:2(9Z,12Z)/20:5(5Z,8Z,11Z,14Z,17Z)) + Cytidine monophosphate; enzyme: CDP-diacylglycerol--glycerol-3-phosphate 3-phosphatidyltransferase, mitochondrial
3. Linoleoyl-CoA + Glycerol 3-phosphate => Coenzyme A + LysoPA(18:2(9Z,12Z)/0:0); enzyme: Glycerol-3-phosphate acyltransferase (Gpam), glycerol-3-phosphate acyltransferase
4. LysoPA(18:2(9Z,12Z)/0:0) + Eicosapentaenoyl-CoA => Coenzyme A + PA(18:2(9Z,12Z)/20:5(5Z,8Z,11Z,14Z,17Z)); enzyme: 1-Acyl-sn-glycerol-3-phosphate acyltransferase epsilon